One subsystem of AAA027L17Balanced (celawson87/reverseEcology), a genome-scale metabolic model of an organism or community that the file does not name: 16 reactions and 1 gene.

1. anteisoheptadecanoyl-1-acylglycerol-3-phosphate O-acyltransferase, EC 2.3.1.51
   1-anteisoheptadecanoyl-sn-glycerol 3-phosphate + fa12coa → 1,2-dianteisoheptadecanoyl-sn-glycerol 3-phosphate + CoA  (cytoplasm)
   Genes: AAA027L17_AnnotatedGenome.CDS.1639

2. isohexadecanoyl-1-acylglycerol-3-phosphate O-acyltransferase, EC 2.3.1.51
   1-isohexadecanoyl-sn-glycerol 3-phosphate + fa6coa → CoA + 1,2-diisohexadecanoyl-sn-glycerol 3-phosphate  (cytoplasm)
   Genes: AAA027L17_AnnotatedGenome.CDS.1639

3. 1-octadec-7-enoyl-sn-glycerol 3-phosphate O-acyltransferase (n-C18:1), EC 2.3.1.51
   1-octadec-11-enoyl-sn-glycerol 3-phosphate + Octadecenoyl-ACP → ACP + 1,2-dioctadec-11-enoyl-sn-glycerol 3-phosphate  (cytoplasm)
   Genes: AAA027L17_AnnotatedGenome.CDS.1639

4. myristoyl-1-acylglycerol-3-phosphate O-acyltransferase, EC 2.3.1.51
   1-tetradecanoyl-sn-glycerol 3-phosphate + Myristoyl-CoA → CoA + 1,2-ditetradecanoyl-sn-glycerol 3-phosphate  (cytoplasm)
   Genes: AAA027L17_AnnotatedGenome.CDS.1639

5. 1-tetradecanoyl-sn-glycerol 3-phosphate O-acyltransferase (n-C12:0), EC 2.3.1.51
   1-dodecanoyl-sn-glycerol 3-phosphate + Dodecanoyl-ACP → ACP + 1,2-didodecanoyl-sn-glycerol 3-phosphate  (cytoplasm)
   Genes: AAA027L17_AnnotatedGenome.CDS.1639

6. isoheptadecanoyl-1-acylglycerol-3-phosphate O-acyltransferase, EC 2.3.1.51
   fa11coa + 1-isoheptadecanoyl-sn-glycerol 3-phosphate → CoA + 1,2-diisoheptadecanoyl-sn-glycerol 3-phosphate  (cytoplasm)
   Genes: AAA027L17_AnnotatedGenome.CDS.1639

7. palmitoyl-1-acylglycerol-3-phosphate O-acyltransferase, EC 2.3.1.51
   1-hexadecanoyl-sn-glycerol 3-phosphate + Palmitoyl-CoA → CoA + 1,2-dihexadecanoyl-sn-glycerol 3-phosphate  (cytoplasm)
   Genes: AAA027L17_AnnotatedGenome.CDS.1639

8. anteisopentadecanoyl-1-acylglycerol-3-phosphate O-acyltransferase, EC 2.3.1.51
   fa4coa + 1-anteisopentadecanoyl-sn-glycerol 3-phosphate → CoA + 1,2-dianteisopentadecanoyl-sn-glycerol 3-phosphate  (cytoplasm)
   Genes: AAA027L17_AnnotatedGenome.CDS.1639

9. 1-hexadecanoyl-sn-glycerol 3-phosphate O-acyltransferase (n-C16:0), EC 2.3.1.51
   1-hexadecanoyl-sn-glycerol 3-phosphate + Palmitoyl-ACP → ACP + 1,2-dihexadecanoyl-sn-glycerol 3-phosphate  (cytoplasm)
   Genes: AAA027L17_AnnotatedGenome.CDS.1639

10. isopentadecanoyl-1-acylglycerol-3-phosphate O-acyltransferase, EC 2.3.1.51
   fa3coa + 1-isopentadecanoyl-sn-glycerol 3-phosphate → CoA + 1,2-diisopentadecanoyl-sn-glycerol 3-phosphate  (cytoplasm)
   Genes: AAA027L17_AnnotatedGenome.CDS.1639

11. 1-hexadec-7-enoyl-sn-glycerol 3-phosphate O-acyltransferase (n-C16:1), EC 2.3.1.51
   Hexadecenoyl-ACP + 1-hexadec-9-enoyl-sn-glycerol 3-phosphate → ACP + 1,2-dihexadec-9-enoyl-sn-glycerol 3-phosphate  (cytoplasm)
   Genes: AAA027L17_AnnotatedGenome.CDS.1639

12. 1-octadecanoyl-sn-glycerol 3-phosphate O-acyltransferase (n-C18:0), EC 2.3.1.51
   Octadecanoyl-ACP + 1-octadecanoyl-sn-glycerol 3-phosphate → ACP + 1,2-dioctadecanoyl-sn-glycerol 3-phosphate  (cytoplasm)
   Genes: AAA027L17_AnnotatedGenome.CDS.1639

13. 1-tetradec-7-enoyl-sn-glycerol 3-phosphate O-acyltransferase (n-C14:1), EC 2.3.1.51
   Tetradecenoyl-ACP + 1-tetradec-7-enoyl-sn-glycerol 3-phosphate → ACP + 1,2-ditetradec-7-enoyl-sn-glycerol 3-phosphate  (cytoplasm)
   Genes: AAA027L17_AnnotatedGenome.CDS.1639

14. isotetradecanoyl-1-acylglycerol-3-phosphate O-acyltransferase, EC 2.3.1.51
   fa1coa + 1-isotetradecanoyl-sn-glycerol 3-phosphate → CoA + 1,2-diisotetradecanoyl-sn-glycerol 3-phosphate  (cytoplasm)
   Genes: AAA027L17_AnnotatedGenome.CDS.1639

15. 1-tetradecanoyl-sn-glycerol 3-phosphate O-acyltransferase (n-C14:0), EC 2.3.1.51
   1-tetradecanoyl-sn-glycerol 3-phosphate + Myristoyl-ACP → ACP + 1,2-ditetradecanoyl-sn-glycerol 3-phosphate  (cytoplasm)
   Genes: AAA027L17_AnnotatedGenome.CDS.1639

16. stearoyl-1-acylglycerol-3-phosphate O-acyltransferase, EC 2.3.1.51
   1-octadecanoyl-sn-glycerol 3-phosphate + strcoa → CoA + 1,2-dioctadecanoyl-sn-glycerol 3-phosphate  (cytoplasm)
   Genes: AAA027L17_AnnotatedGenome.CDS.1639

Subsystem: Phosphate metabolism|Glycerolipid and Glycerophospholipid Metabolism in Bacteria